One subsystem of AGORA 1.03 Enterococcus faecium TX1330, a genome-scale metabolic model of Enterococcus faecium TX1330: 5 reactions and 7 genes.

- Citrate -> acetate + Oxaloacetate in the cytosol. Citrate Lyase (EC 4.1.3.6), encoded by 525279.3.peg.1502 and 525279.3.peg.1503 and 525279.3.peg.1504.
- ATP + Oxaloacetate <-> ADP + CO2 + Phosphoenolpyruvate in the cytosol. phosphoenolpyruvate carboxykinase, encoded by 525279.3.peg.1054.
- Fumarate + Ubiquinol-8 -> Ubiquinone-8 + Succinate in the cytosol. fumarate reductase, no gene assigned.
- (S)-malate(2-) + NAD+ -> CO2 + NADH + pyruvate in the cytosol. malic enzyme (NAD) (EC 1.1.1.38, 1.1.1.39), encoded by 525279.3.peg.806.
- ATP + Bicarbonate + pyruvate -> ADP + H+ + Oxaloacetate + phosphate in the cytosol. pyruvate carboxylase (EC 6.4.1.1), encoded by 525279.3.peg.1616 or 525279.3.peg.22.

Genes: 525279.3.peg.1502, 525279.3.peg.1503, 525279.3.peg.1504, 525279.3.peg.806, 525279.3.peg.1616, 525279.3.peg.22, 525279.3.peg.1054

Subsystem: Citric acid cycle